Phospholipid Biosynthesis CL(12:0/14:1(11Z)/22:1(11Z)/24:0) (PW758059)

Organism: Escherichia coli
Category: Metabolic

Reactions among these elements
1. Dihydroxyacetone phosphate + Hydrogen Ion + NADPH => NADP + Glycerol 3-phosphate; catalysed by glycerol-3-phosphate dehydrogenase (aerobic) (gpsA)
2. CDP-DG(12:0/14:1(11Z)) + Glycerol 3-phosphate => PGP(12:0/14:1(11Z)) + Hydrogen Ion + Cytidine monophosphate; catalysed by CDP-diacylglycerol--glycerol-3-phosphate 3-phosphatidyltransferase
3. Lauroyl-CoA + Glycerol 3-phosphate => Coenzyme A + LysoPA(12:0/0:0); catalysed by Glycerol-3-phosphate acyltransferase, glycerol-3-phosphate acyltransferase (plsB)

Proteins
Glycerol-3-phosphate dehydrogenase [NAD(P)+] (gpsA, P0A6S7); Glycerol-3-phosphate acyltransferase (plsB, P0A7A7); 1-acyl-sn-glycerol-3-phosphate acyltransferase (plsC, P26647); Phosphatidate cytidylyltransferase (cdsA, P0ABG1); CDP-diacylglycerol--serine O-phosphatidyltransferase (pssA, P23830); Phosphatidylserine decarboxylase proenzyme (psd, P0A8K1); CDP-diacylglycerol--glycerol-3-phosphate 3-phosphatidyltransferase (pgsA, P0ABF8); Phosphatidylglycerophosphatase B (pgpB, P0A924); Phosphatidylglycerophosphatase A (pgpA, P18200); Cardiolipin synthase C (clsC, P75919)

Metabolites
CDP-DG(12:0/14:1(11Z)); Cytidine monophosphate; Cytidine triphosphate; DG(12:0/14:1(11Z)/0:0); Dihydroxyacetone phosphate; Ethanolamine; Glycerol 3-phosphate; L-Serine; Lauroyl-CoA; LysoPA(12:0/0:0); NADP; NADPH; PE(12:0/14:1(11Z)); PG(12:0/14:1(11Z)); PGP(12:0/14:1(11Z)); PS(12:0/14:1(11Z))

Description
Phospholipids are membrane components in E. coli. The major phospholipids of E. coli are phosphatidylethanolamine, phosphatidylglycerol and cardiolipin. All phospholipids contain sn-glycerol-3-phosphate esterified with fatty acids at the sn-1 and sn-2 positions. The reaction starts from a glycerone phosphate (dihydroxyacetone phosphate) produced in glycolysis. The glycerone phosphate is transformed to a sn-glycerol 3-phosphate (glycerol 3 phosphate) by NADPH driven glycerol-3-phosphate dehydrogenase. Sn-glycerol 3-phosphate is transformed to a 1-acyl-sn-glycerol 3-phosphate(1-oleyl-2-lyso-phosphatidate , 1-palmitoylglycerol 3-phosphate , 1-stearoyl-sn-glycerol 3-phosphate). This can be achieve by a sn-glycerol-3-phosphate 1-0-acyltransferase that interacts either with a long-chain acyl-CoA or with an acyl-[acp]. The 1-acyl-sn-glycerol 3-phosphate is transformed into a 1,2-diacyl-sn-glycerol 3-phosphate through a 1-acylglycerol-3-phosphate O-acyltransferase. This compound is then converted into a CPD-diacylglycerol through a CTP (phosphatidate cytididyltransferase. CPD-diacylglycerol can be transformed either to a L-1-phosphatidylserine or a L-1-phosphatidylglycerol-phosphate through a phosphatidylserine synthase or a phosphatidylglycerophosphate synthase respectively. The L-1-phosphatidylserine transforms into L-1-phosphatidylethanolamine through a phosphatidylserine decarboxylase, o the other hand L-1-phosphatidylglycerol-phosphate gets transformed into a L-1-phosphatidyl-glycerol through a phosphatidylglycerophosphatase. These 2 products combines produce a cardiolipin and a ethanolamine. The L-1 phosphatidyl-glycerol can also interact with cardiolipin synthase resulting in a glycerol and a cardiolipin.

References
PMID 26443744